DBVPG1788 (cdanielmachado/yeast_36_strains), a genome-scale metabolic model of Saccharomyces cerevisiae S288C: subsystems with one or two reactions
The model file names no subsystems; reactions are grouped by the subsystem or pathway that their identifiers have in BiGG, VMH, KEGG or MetaCyc, so a group may be only a fragment of its pathway.

Propanoate metabolism
- 2 Hydroxybutyrate + NAD+ <-> 2-Oxobutanoate + H+ + NADH in the cytosol. 2 HydroxybutyrateNAD oxidoreductase (EC 1.1.1.27), no gene assigned.

Transport of unknown mechanism
- 4-Aminobenzoate [cytosol] <-> 4-Aminobenzoate [extracellular space]. 4 Aminobenzoate mitochondrial transport via diffusion, no gene assigned.

Lysine metabolism
- 2 Oxoadipate + L-Glutamate <-> L 2 Aminoadipate + 2-Oxoglutarate in the cytosol. 2 aminoadipate transaminase (EC 2.6.1.39), no gene assigned.

Fatty acid synthesis
- Acetyl-CoA + ATP + Bicarbonate <-> ADP + H+ + Malonyl CoA + Phosphate in the mitochondria. Acetyl Coa carboxylase  mitochondrial (EC 6.4.1.2), encoded by HFA1.

Aminosugars metabolism
- Acetyl-CoA + D-Glucosamine 6-phosphate <-> N-Acetyl-D-glucosamine 6-phosphate + CoA + H+ in the cytosol. N acetylglucosamine 6 phosphate synthase (EC 2.3.1.4), encoded by GNA1.
- N-Acetyl-D-glucosamine 6-phosphate <-> N-Acetyl-D-glucosamine 1-phosphate in the cytosol. Phosphoacetylglucosamine mutase (EC 5.4.2.3), encoded by PCM1.

IMP Biosynthesis
- 5-amino-1-(5-phospho-D-ribosyl)imidazole + CO2 <-> 5-amino-1-(5-phospho-D-ribosyl)imidazole-4-carboxylate + H+ in the cytosol. Phosphoribosylaminoimidazole carboxylase (EC 4.1.1.21), encoded by ADE2.

Arabinose Metabolism
- D Arabinose + NADP+ -> D Arabinono 1 4 lactone + H+ + NADPH in the cytosol. D arabinose 1 dehydrogenase  NADP (EC 1.1.1.117), encoded by ARA1.
- D Arabinono 1 4 lactone + O2 <-> D erythro Ascorbate + Hydrogen peroxide in the cytosol. D arabinono 1 4 lactone oxidase (EC 1.1.3.37), encoded by ALO1.

Pentose and glucuronate interconversions
- L-Arabinose + H+ + NADPH -> L Arabinitol + NADP+ in the cytosol. Arabinose reductase (EC 1.1.1.2, 1.1.1.21), encoded by GRE3.
- NAD+ + Xylitol -> H+ + NADH + D-Xylulose in the cytosol. Xylitol dehydrogenase  D xyulose forming (EC 1.1.1.14, 1.1.1.9), encoded by XYL2.

Asparagine metabolism
- L-Asparagine + H2O -> L-Aspartate + Ammonium in the extracellular space. L asparaginase  extracellular (EC 3.5.1.1, 3.5.1.38, 3.5.5.4), encoded by ASP3-2 or ASP3-4 or ASP3-3 or ASP3-1.

Biomass and maintenance functions
- ATP + H2O -> ADP + H+ + Phosphate in the cytosol. ATP maintenance requirement (EC 3.6.1.15, 3.6.1.3, 3.6.1.5), no gene assigned.
- 1.1348 1 3 beta D Glucan + 0.4588 L-Alanine + 0.046 AMP + 0.1607 L-Arginine + 0.1017 L-Asparagine + 0.2975 L-Aspartate + 59.276 ATP + 0.0447 CMP + 0.0066 L-Cysteine + 0.0036 DAMP + 0.0024 DCMP + 0.0024 DGMP + 0.0036 DTMP + 0.0007 Ergosterol + 0.1054 L-Glutamine + 0.3018 L-Glutamate + 0.2904 Glycine + 0.5185 Glycogen + 0.046 GMP + 59.276 H2O + 0.0663 L-Histidine + 0.1927 L-Isoleucine + 0.2964 L-Leucine + 0.2862 L-Lysine + 0.8079 Mannan + 0.0507 L-Methionine + 6e-06 Phosphatidate yeast specific + 6e-05 Phosphatidylcholine yeast specific + 4.5e-05 Phosphatidylethanolamine yeast specific + 0.1339 L-Phenylalanine + 0.1647 L-Proline + 1.7e-05 Phosphatidylserine yeast specific + 5.3e-05 Phosphatidyl 1D myo inositol yeast specific + 0.00099 Riboflavin + 0.1854 L-Serine + 0.02 Sulfate + 0.1914 L-Threonine + 0.0234 Trehalose + 6.6e-05 Triglyceride yeast specific + 0.0284 L-Tryptophan + 0.102 L-Tyrosine + 0.0599 UMP + 0.2646 L-Valine + 0.0015 Zymosterol -> 59.276 ADP + 58.7 H+ + 59.305 Phosphate in the cytosol. Biomass SC5 notrace, no gene assigned.

Biotin metabolism
- ATP + Biotin + H+ -> Biotinyl 5 AMP + Diphosphate in the cytosol. Biotin acetyl CoA carboxylase ligase (EC 6.2.1.11, 6.3.4.10, 6.3.4.11), encoded by BPL1.

Butanoate metabolism
- R R 2 3 Butanediol + NAD+ <-> R Acetoin + H+ + NADH in the cytosol. R R  butanediol dehydrogenase (EC 1.1.1.4), encoded by BDH1.
- CO2 + H2O <-> H+ + Bicarbonate in the cytosol. HCO3 equilibration reaction (EC 4.2.1.1), no gene assigned.

Steroid biosynthesis
- Ergosta 5 7 22 24 28 tetraen 3beta ol + H+ + NADPH -> Ergosterol + NADP+ in the endoplasmic reticulum. C s24 sterol reductase  endoplamic reticular (EC 1.3.1.71), encoded by ERG4.

ROS Detoxification
- 2 Hydrogen peroxide -> 2 H2O + O2 in the cytosol. Catalase (EC 1.11.1.21, 1.11.1.6), encoded by CTT1.

Carnitine shuttle
- Acetyl-CoA + L-Carnitine <-> O Acetylcarnitine + CoA in the cytosol. Carnitine O acetyltransferase (EC 2.3.1.7), encoded by YAT1 or YAT2.

Nucleotide Metabolism
- ATP + Ammonium + UTP -> ADP + CTP + 2 H+ + Phosphate in the cytosol. CTP synthase  NH3 (EC 6.3.4.2), encoded by URA7 or URA8.

Pyrimidine metabolism
- DCMP + H2O + H+ <-> DUMP + Ammonium in the cytosol. DCMP deaminase (EC 3.5.4.12), encoded by DCD1.

Methane metabolism
- Formate + NAD+ -> CO2 + NADH in the cytosol. Formate dehydrogenase (EC 1.2.1.2), encoded by FDH2 or FDH1 or YPL276W.

Proline Metabolism
- L-Glutamate 5-semialdehyde <-> 1-Pyrroline-5-carboxylate + H2O + H+ in the mitochondria. L glutamate 5 semialdehyde dehydratase  reversible  mitochondrial, no gene assigned.
- L-Glutamate 5-semialdehyde + H2O + NADP+ -> L-Glutamate + 2 H+ + NADPH in the mitochondria. D1 pyrroline 5 carboxylate dehydrogenase  mitochondrial (EC 1.5.1.12), encoded by PUT2.

Terpenoid backbone biosynthesis
- Geranylgeranyl diphosphate + Isopentenyl diphosphate -> All trans Pentaprenyl diphosphate + Diphosphate in the cytosol. Geranylgeranyltranstransferase (EC 2.5.1.81), no gene assigned.

GlycolysisGluconeogenesis
- ATP + D-Glucose -> ADP + Beta D glucose 6 phosphate + H+ in the cytosol. Glucokinase (EC 2.7.1.2), encoded by GLK1.
- Dihydrolipoamide + NAD+ -> H+ + Lipoamide + NADH in the mitochondria. Glycine cleavage complex  lipoamide   mitochondrial (EC 1.8.1, 1.8.1.4), encoded by KGD1 and KGD2 and LPD1.

Glutathione metabolism
- 2 Reduced glutathione + Hydrogen peroxide <-> Oxidized glutathione + 2 H2O in the cytosol. Glutathione peridoxase (EC 1.11.1.9), encoded by HYR1 or GRX1 or GRX2 or GPX2 or GPX1.
- 2 Reduced glutathione + Hydrogen peroxide <-> Oxidized glutathione + 2 H2O in the mitochondria. Glutathione peroxidase  mitochondria (EC 1.11.1.9), encoded by GRX5.

--
- CO2 + H2O <-> H+ + Bicarbonate in the nucleus. HCO3 equilibrium reaction  nuclear (EC 4.2.1.1), no gene assigned.

C5-Branched dibasic acid metabolism
- ATP + CoA + Itaconate <-> ADP + Itaconyl CoA + Phosphate in the mitochondria. Itaconate  CoA ligase  ADP forming   mitochondrial (EC 6.2.1.5), encoded by LSC2 and LSC1.

Nicotinate and nicotinamide metabolism
- H+ + Nicotinate + 5-Phospho-alpha-D-ribose 1-diphosphate -> Nicotinate D-ribonucleotide + Diphosphate in the cytosol. NAPRTase (rev) (EC 2.4.2.11), encoded by NPT1.

TCA cycle
- ATP + Bicarbonate + Pyruvate -> ADP + H+ + Oxaloacetate + Phosphate in the cytosol. Pyruvate carboxylase (EC 6.4.1.1), encoded by PYC1 or PYC2.

Aromatic Compounds Degradation, Phenylacetyl CoA Catabolom
- H+ + Phenylpyruvate -> CO2 + Phenylacetaldehyde in the cytosol. Phenylpyruvate decarboxylase (EC 4.1.1.-, 4.1.1.43), encoded by PDC6 or PDC1 or PDC5 or ARO10.

Vitamin B6 metabolism
- O2 + Pyridoxine <-> Hydrogen peroxide + Pyridoxal in the cytosol. Pyridoxine oxidase (EC 1.1.3.12, 1.4.3.5), encoded by PDX3.

Pyridoxine Metabolism
- 2 H2O + Ammonium + 0.5 O2 + Pyridoxal <-> 2 Hydrogen peroxide + Pyridoxamine in the cytosol. Pyridoxal oxidase (EC 1.4.3.5), encoded by PDX3.

D-Alanine metabolism
- H+ [cytosol] + Pyruvate [cytosol] <-> H+ [peroxisome/glyoxysome] + Pyruvate [peroxisome/glyoxysome]. Pyruvate peroxisomal transport via proton symport, no gene assigned.

Cofactor and Prosthetic Group Metabolism
- Hydrogen peroxide + Reduced thioredoxin -> 2 H2O + Oxidized thioredoxin in the cytosol. Hydrogen peroxide reductase (thioredoxin) (EC 1.11.1.15, 1.11.1.16), encoded by (TRX1 and TSA2) or (TRX2 and TSA2).

Xylose Metabolism
- H+ + NADPH + D-Xylose -> NADP+ + Xylitol in the cytosol. Xylose reductase (EC 1.1.1.21, 1.1.1.307), encoded by GRE3.